AGORA 1.03 Bacteroides uniformis ATCC 8492: Starch and sucrose metabolism
Organism: Bacteroides uniformis ATCC 8492
22 reactions and 38 genes.

1. Alpha-Amylase, Extracellular (Glygn2 -> Glygn4)
   glycogen, structure 2 (glycogenin-1,6-{7[1,4-Glc], 4[1,4-Glc]}) + 8 H2O → 8 D-glucose + glycogen, structure 4 (glycogenin-1,6-{2[1,4-Glc], [1,4-Glc]})  (extracellular space)

2. Oligo-1, 6-Glucosidase (Glygn4 -> Glygn5), Extracellular
   glycogen, structure 4 (glycogenin-1,6-{2[1,4-Glc], [1,4-Glc]}) + H2O → D-glucose + glycogen, structure 5 (glycogenin-2[1,4-Glc])  (extracellular space)

3. Glucoamylase, Extracellular (Glygn5 -> Malt)
   glycogen, structure 5 (glycogenin-2[1,4-Glc]) + H2O → Tyr-194 of apo-glycogenin protein (primer for glycogen synthesis) + Maltose  (extracellular space)

4. Amylopectin hydrolysis
   Amylopectin, 900 repeat units + 299 H2O → 300 maltotriose  (extracellular space)

5. 1,4-beta-D-Glucan glucohydrolase, EC 3.2.1.21, 3.2.1.74
   cellobiose + H2O → 2 D-glucose  (cytosol)
   Genes: (411479.1.peg.1126 and 411479.1.peg.374) or 411479.1.peg.1131 or (411479.1.peg.1240 and 411479.1.peg.135) or 411479.1.peg.1645 or 411479.1.peg.2997 or 411479.1.peg.3059 or 411479.1.peg.3474 or 411479.1.peg.3478 or (411479.1.peg.3926 and 411479.1.peg.3927 and 411479.1.peg.3928) or 411479.1.peg.4061 or (411479.1.peg.426 and 411479.1.peg.650) or 411479.1.peg.44 or 411479.1.peg.593

6. beta-glucosidase (methyl-alpha-D-glucoside)
   H2O + alpha-Methyl-D-glucoside ⇌ D-glucose + methanol  (cytosol)
   Genes: (411479.1.peg.1126 and 411479.1.peg.374) or 411479.1.peg.1131 or (411479.1.peg.1240 and 411479.1.peg.135) or 411479.1.peg.1645 or 411479.1.peg.2997 or 411479.1.peg.3059 or 411479.1.peg.3474 or 411479.1.peg.3478 or (411479.1.peg.3926 and 411479.1.peg.3927 and 411479.1.peg.3928) or 411479.1.peg.4061 or (411479.1.peg.426 and 411479.1.peg.650) or 411479.1.peg.44 or 411479.1.peg.593

7. beta-glucosidase
   H2O + beta-Methylglucoside ⇌ D-glucose + methanol  (cytosol)
   Genes: (411479.1.peg.1126 and 411479.1.peg.374) or 411479.1.peg.1131 or (411479.1.peg.1240 and 411479.1.peg.135) or 411479.1.peg.1645 or 411479.1.peg.2997 or 411479.1.peg.3059 or 411479.1.peg.3474 or 411479.1.peg.3478 or (411479.1.peg.3926 and 411479.1.peg.3927 and 411479.1.peg.3928) or 411479.1.peg.4061 or (411479.1.peg.426 and 411479.1.peg.650) or 411479.1.peg.44 or 411479.1.peg.593

8. Maltose phosphorylase
   Maltose + phosphate ⇌ beta D-Glucose 1-phosphate + D-glucose  (cytosol)
   Genes: 411479.1.peg.1390

9. alpha,alpha-Trehalose:orthophosphate beta-D-glucosyltransferase
   phosphate + Trehalose ⇌ beta D-Glucose 1-phosphate + D-glucose  (cytosol)
   Genes: 411479.1.peg.1390

10. 1,4-beta-D-Glucan glucohydrolase, reversible
   cellobiose + H2O ⇌ 2 beta D-glucose  (cytosol)
   Genes: (411479.1.peg.1126 and 411479.1.peg.374) or 411479.1.peg.1131 or (411479.1.peg.1240 and 411479.1.peg.135) or 411479.1.peg.1645 or (411479.1.peg.2997 and 411479.1.peg.3307 and 411479.1.peg.3310) or 411479.1.peg.3059 or (411479.1.peg.3302 and 411479.1.peg.426 and 411479.1.peg.650) or 411479.1.peg.3423 or 411479.1.peg.3437 or (411479.1.peg.3474 and 411479.1.peg.3475) or 411479.1.peg.3478 or (411479.1.peg.3926 and 411479.1.peg.3927 and 411479.1.peg.3928) or 411479.1.peg.4061 or 411479.1.peg.44 or 411479.1.peg.593

11. beta-fructofuranosidase, EC 3.2.1.26
   H2O + Sucrose 6-phosphate → D-Fructose + D-Glucose 6-phosphate  (cytosol)
   Genes: 411479.1.peg.1349 or (411479.1.peg.1350 and 411479.1.peg.1352)

12. alpha,alpha-trehalose-phosphate synthase (UDP-forming), EC 2.4.1.15
   D-Glucose 6-phosphate + UDPglucose → H+ + alpha,alpha-Trehalose 6-phosphate + UDP  (cytosol)
   Genes: 411479.1.peg.921

13. trehalose-phosphatase, EC 3.1.3.12
   H2O + alpha,alpha-Trehalose 6-phosphate → phosphate + Trehalose  (cytosol)
   Genes: 411479.1.peg.921

14. Alpha, Alpha-Trehalase, EC 3.2.1.28
   H2O + Trehalose → 2 D-glucose  (cytosol)
   Genes: 411479.1.peg.3170

15. Glycogen phosphorylase
   Glycogen + H+ + phosphate ⇌ D-Glucose 1-phosphate + glycogen(n-1)  (cytosol)
   Genes: 411479.1.peg.1110 or 411479.1.peg.1917

16. Maltodextrin Glucosidase (Maltotriose), EC 3.2.1.20
   H2O + maltotriose → D-glucose + Maltose  (cytosol)

17. Amylomaltase (maltotriose), EC 2.4.1.25
   Maltose + maltotriose → D-glucose + Maltotetraose  (cytosol)
   Genes: 411479.1.peg.1867

18. Amylomaltase (maltotetraose), EC 2.4.1.25
   Maltose + Maltotetraose → D-glucose + maltopentaose  (cytosol)
   Genes: 411479.1.peg.1867

19. Amylomaltase (maltopentaose), EC 2.4.1.25
   Maltose + maltopentaose → D-glucose + Maltohexaose  (cytosol)
   Genes: 411479.1.peg.1867

20. Amylomaltase (maltohexaose), EC 2.4.1.25
   Maltose + Maltohexaose → D-glucose + maltoheptaose  (cytosol)
   Genes: 411479.1.peg.1867

21. Alpha-Glucosidase, EC 3.2.1.20
   H2O + Maltose → 2 D-glucose  (cytosol)
   Genes: 411479.1.peg.3063 or 411479.1.peg.3286 or (411479.1.peg.580 and 411479.1.peg.685) or 411479.1.peg.750

22. pullulane hydrolysis by alpha-1,6 pullulanase and alpha-amylase
   399 H2O + pullulan (n=1200 repeat units, alpha-1,4 and alph-1,6 bounds) → 400 maltotriose  (extracellular space)